AGORA2 Enterococcus faecalis SF21520, a genome-scale metabolic model of Enterococcus faecalis SF21520: subsystems with one or two reactions

1. 4-oxalocrotonate tautomerase, EC 5.3.2.6
   2-Hydroxymuconate <=> 4-Oxalocrotonate  (cytosol)
   Genes: WQ3_RS17270
2. 4-carboxymuconolactone decarboxylase, EC 4.1.1.44
   2-Carboxy-2,5-dihydro-5-oxofuran-2-acetate + proton => 5-Oxo-4,5-dihydrofuran-2-acetate + Carbon dioxide  (cytosol)
   Genes: WQ3_RS18065
Subsystem: Benzoate degradation

1. 4-Hydroxy-L-threonine synthase, EC 4.2.3.1
   Water + O-Phospho-4-hydroxy-L-threonine => 4-Hydroxy-L-threonine + hydrogenphosphate  (cytosol)
   Genes: WQ3_RS15365
2. Pyridoxal Kinase, EC 2.7.1.35
   ATP + Pyridoxal => ADP + proton + Pyridoxal 5-phosphate  (cytosol)
Subsystem: Vitamin B6 metabolism

1. 4-Nitrophenyl phosphate phosphohydrolase, EC 3.1.3.1, 3.1.3.2, 3.1.3.41
   4-nitrophenyl phosphate(2-) + Water => proton + hydrogenphosphate + 4-Hydroxynitrobenzene, p-Nitrophenol  (cytosol)
   Genes: WQ3_RS18200
Subsystem: Aminobenzoate degradation

1. L-ascorbate 6-phosphate lactonase, EC 3.1.1.-
   L-ascorbate-6-phosphate + Water => 3-keto-L-gulonate-6-phosphate + proton  (cytosol)
   Genes: WQ3_RS09990
Subsystem: Ascorbate and aldarate metabolism

1. Aspartate 1-Decarboxylase, EC 4.1.1.11, 4.1.1.15
   L-aspartate + proton => beta-alanine + Carbon dioxide  (cytosol)
   Genes: 1169313.3.1789.peg
Subsystem: Beta-alanine metabolism

1. biotin-carboxyl-carrier-protein:carbon-dioxide ligase (ADP-forming)
   Holocarboxylase (biotin covalent bound to Lys residue of apoC) + ATP + Bicarbonate => ADP + Carboxybiotin-carboxyl-carrier protein + proton + hydrogenphosphate  (cytosol)
   Genes: WQ3_RS17365 and WQ3_RS17355 and unknown gene and WQ3_RS19520
Subsystem: Biotin metabolism

1. Glucose-1-Phosphate Thymidylyltransferase, EC 2.7.7.24
   dTTP + D-Glucose 1-phosphate + proton => dTDP-glucose(2-) + Diphosphate  (cytosol)
   Genes: WQ3_RS14535
2. DTDPglucose 4, 6-Dehydratase, EC 4.2.1.46
   dTDP-glucose(2-) => dTDP-4-dehydro-6-deoxy-alpha-D-glucose(2-) + Water  (cytosol)
   Genes: WQ3_RS14440 or WQ3_RS14525
Subsystem: Nucleotide sugar metabolism

1. B-galactosidase (Lactulose)
   Water + Lactulose => D-Fructose + D-Galactose  (cytosol)
   Genes: 1169313.3.1783_15.peg or 1169313.3.2391_12.peg or 1169313.3.786_15.peg
Subsystem: Heparan sulfate degradation

1. glutamyl-tRNA reductase, EC 1.2.1.70
   L-Glutamyl-tRNA(Glu) + proton + Nicotinamide adenine dinucleotide phosphate - reduced => L-Glutamate 1-semialdehyde + Nicotinamide adenine dinucleotide phosphate + tRNA (Glu)  (cytosol)
2. Glutamyl-tRNA synthetase, EC 6.1.1.17
   ATP + L-glutamate + tRNA (Glu) => AMP + L-Glutamyl-tRNA(Glu) + Diphosphate  (cytosol)
   Genes: WQ3_RS04350
Subsystem: tRNA Charging

1. GTP Cyclohydrolase I, EC 3.5.4.16
   GTP + Water => 7,8-dihydroneopterin 3-triphosphate(4-) + Formate + proton  (cytosol)
   Genes: 1169313.3.3000_1.peg
Subsystem: Tetrahydrobiopterin metabolism

1. Carboxylic Acid Dissociation, EC 4.2.1.1
   Carbon dioxide + Water <=> proton + Bicarbonate  (cytosol)
Subsystem: Miscellaneous

1. Cystathionine Gamma-Lyase, EC 4.4.1.1
   Water + selenomethionine <=> 2-Oxobutanoate + Methaneselenol + Ammonium  (cytosol)
   Genes: 1169313.3.351.peg
2. Selenophosphate Synthase, EC 2.7.9.3
   ATP + Water + Selenide => AMP + hydrogenphosphate + Selenophosphate  (cytosol)
   Genes: WQ3_RS15910
Subsystem: Selenoamino acid metabolism

1. isochorismatase, EC 3.3.2.1
   Water + Isochorismate => 2,3-Dihydro-2,3-dihydroxybenzoate + Pyruvate  (cytosol)
   Genes: WQ3_RS18765
Subsystem: Biosynthesis of siderophore group nonribosomal peptides

1. Oxaloacetate Decarboxylase, EC 1.1.1.38, 1.1.1.40, 4.1.1.-, 4.1.1.3
   proton + Oxaloacetate => Carbon dioxide + Pyruvate  (cytosol)
   Genes: WQ3_RS04070 or WQ3_RS04110 or WQ3_RS04105 or WQ3_RS04065
2. ATP:(R)-Glycerate 3-Phosphotransferase Ec:2.7.1.31
   ATP + D-glycerate => 3-Phospho-D-glycerate + ADP + proton  (cytosol)
   Genes: WQ3_RS16270
Subsystem: Unassigned

1. Inorganic Diphosphatase, EC 3.6.1.1
   Water + Diphosphate => proton + 2 hydrogenphosphate  (cytosol)
   Genes: WQ3_RS12335
Subsystem: Oxidative phosphorylation

1. RE1944, EC 2.3.1.65
   ATP + Lipoate <=> lipoyl-AMP(1-) + Diphosphate  (cytosol)
   Genes: WQ3_RS16705 or WQ3_RS07630
Subsystem: Lipoate metabolism

1. dTDP-4-dehydrorhamnose reductase, reversible, EC 1.1.1.133
   dTDP-4-dehydro-6-deoxy-L-mannose(2-) + proton + Nicotinamide adenine dinucleotide phosphate - reduced <=> dTDP-L-rhamnose + Nicotinamide adenine dinucleotide phosphate  (cytosol)
   Genes: WQ3_RS14520
Subsystem: Lipopolysaccharide biosynthesis

1. Peptide-methionine thioredoxin-disulfide S-oxidoreductase
   Water + Peptide-L-methionine + Oxidized thioredoxin <=> Peptide-L-methionine (R)-S-oxide + Reduced thioredoxin  (cytosol)
   Genes: WQ3_RS19095
Subsystem: Others

1. Thioredoxin reductase (EC 1.8.1.9)
   proton + Nicotinamide adenine dinucleotide phosphate - reduced + Oxidized thioredoxin <=> Nicotinamide adenine dinucleotide phosphate + Reduced thioredoxin  (cytosol)
   Genes: WQ3_RS11035 or WQ3_RS17470
Subsystem: Sulfur metabolism